pentose phosphate pathway (oxidative branch) I in an organism or community that the file does not name
Subsystem of Mergem of draft translated to metanetx (mergem v1.1.0) (natJimenez/eukaryo_methods), a genome-scale metabolic model of an organism or community that the file does not name. It holds 3 reactions and 4 genes.
The model file names no subsystems; reactions are grouped by the subsystem or pathway that their identifiers have in BiGG, VMH, KEGG or MetaCyc, so a group may be only a fragment of its pathway.

1. glucose-6-phosphate dehydrogenase (MNXR99907~~~)
   D-glucopyranose 6-phosphate + NADP+ -> 6-phospho D-glucono-1,5-lactone + NADPH + H+  (cytosol)
   Genes: gp_EGW__ONE____ONE____THREE____EIGHT____ZERO______FOUR____SIX______ONE__ or gp_EGV__NINE____SIX____SIX____ZERO____SEVEN______FOUR____SIX______ONE__

2. 6-phosphogluconolactonase (MNXR188641)
   6-phospho D-glucono-1,5-lactone + H2O -> D-gluconate 6-phosphate + H+  (cytosol)
   Genes: gp_EGV__NINE____SEVEN____FOUR____SEVEN____FIVE______FOUR____SIX______ONE__ or gp_EGV__NINE____SIX____SIX____ZERO____SEVEN______FOUR____SIX______ONE__

3. 6-phosphogluconate dehydrogenase, decarboxylating (MNXR100389~~~)
   D-gluconate 6-phosphate + NADP+ -> D-ribulose 5-phosphate + CO2 + NADPH  (cytosol)
   Genes: gp_EGW__ZERO____EIGHT____FOUR____ZERO____ONE______FOUR____SIX______ONE__

Genes: gp_EGV__NINE____SEVEN____FOUR____SEVEN____FIVE______FOUR____SIX______ONE__, gp_EGV__NINE____SIX____SIX____ZERO____SEVEN______FOUR____SIX______ONE__, gp_EGW__ONE____ONE____THREE____EIGHT____ZERO______FOUR____SIX______ONE__, gp_EGW__ZERO____EIGHT____FOUR____ZERO____ONE______FOUR____SIX______ONE__